A KEGG organism pathway
Organism: Chlamydia trachomatis L1/1322/p2 (Prokaryotes > Bacteria > Chlamydiota > Chlamydia)
The steps and any description are KEGG's general ones. This genome's genes are matched to them by orthology.

## Interactions and regulation (reference wiring, genes placed by orthology)
- Key: -> activation, -| inhibition, => induced expression, =| repressed expression, --- binding, -+- dissociation, ..> indirect effect, -/- lost interaction, ... state change.
- L11322_00347 [ptsI] -> L11322_00348 [ptsH] (phosphorylation)
- Nitrogen is linked to L11322_00296 [ptsN]/L11322_00297 [ptsN] (relation type not given)

## Genes
- L11322_00347: phosphoenolpyruvate-protein phosphotransferase [K08483; EC 2.7.3.9]
- L11322_00348: bifunctional PTS system fructose-specific transporter subunit IIA/HPr protein [K02784]
- L11322_00296: PTS system sugar transporter subunit IIA [K02806; EC 2.7.1.-]
- L11322_00297: PTS system sugar transporter subunit IIA [K02806; EC 2.7.1.-]

This pathway is Phosphotransferase system (PTS) - Chlamydia trachomatis L1/1322/p2.
KEGG pathway ctrp02060
Class: Environmental Information Processing > Membrane transport

The phosphoenolpyruvate (PEP)-dependent phosphotransferase system (PTS) is a major mechanism used by bacteria for uptake of carbohydrates, particularly hexoses, hexitols, and disaccharides, where the source of energy is from PEP. The PTS consists of two general components, enzyme I (EI) and histidine phosphocarrier protein (HPr), and of membrane-bound sugar specific permeases (enzymes II). Each enzyme II (EII) complex consists of one or two hydrophobic integral membrane domains (domains C and D) and two hydrophilic domains (domains A and B). EII complexes may exist as distinct proteins or as a single multidomain protein. The PTS catalyzes the uptake of carbohydrates and their conversion into their respective phosphoesters during transport. There are four successive phosphoryl transfers in the PTS. Initial autophosphorylation of EI, using PEP as a substrate, is followed by transfer of the phosphoryl group from EI to HPr. EIIA catalyzes the self-phosphoryl transfer from HPr after which the phosphoryl group is transferred to histidine or cysteine residues of EIIB. The sugar is transported through the membrane-bound EIIC and is phosphorylated by the appropriate sugar-specific EIIB.
